Glycerophospholipid metabolism in Gardnerella greenwoodii 101
Subsystem of 904144.3 (emmamglass/bacterialvaginosis_interactions), a genome-scale metabolic model of Gardnerella greenwoodii 101. It holds 7 reactions and 6 genes.
The model file names no subsystems; reactions are grouped by the subsystem or pathway that their identifiers have in BiGG, VMH, KEGG or MetaCyc, so a group may be only a fragment of its pathway.
The model names genes by KEGG entries, such as gva:HMPREF0424_1234. These are probably homologs, not this organism's own genes.

reaction | equation | compartment | EC | gene rule | PMID
1.1.1.8-RXN | NAD + Glycerol-3-phosphate <-> NADH + H+ + Glycerone-phosphate | cytosol | 1.1.1.8, 1.1.1.94 | gva:HMPREF0424_1234 | -
Glycerol-3-Phosphate Dehydrogenase (Nad(P)+)-(Nadp) | NADP + Glycerol-3-phosphate <-> NADPH + H+ + Glycerone-phosphate | cytosol | 1.1.1.94 | gva:HMPREF0424_1234 | -
Phsophatidyl-L-serine carboxy-lyase | ps_BS + H+ <-> Phosphatidylethanolamine + CO2 | cytosol | 4.1.1.65 | ttl:TtJL18_0879 | -
CTP:phosphatidate cytidyltransferase | CTP + 1,2-diacyl-sn-glycerol 3-phosphate <-> PPi + CDP-diacylglycerol | cytosol | 2.7.7.41 | gva:HMPREF0424_0805 | -
Cdp-Diacylglycerol:Phosphatidylglycerol 3-Phosphatidyltransferase | CDP-diacylglycerol + Phosphatidylglycerol <-> Cardiolipin + CMP + H+ | cytosol | 2.7.8.- | gva:HMPREF0424_0802 | -
CDPdiacylglycerol:sn-glycerol-3-phosphate 3-phosphatidyltransferase | Glycerol-3-phosphate + CDP-diacylglycerol <-> Phosphatidylglycerophosphate + CMP + H+ | cytosol | 2.7.8.5 | gva:HMPREF0424_0840 or gva:HMPREF0424_1023 | -
CTP:sn-glycerol-3-phosphate cytidylyltransferase | CTP + Glycerol-3-phosphate <-> CDPglycerol + PPi | cytosol | 2.7.7.39 | - | -

Genes: gva:HMPREF0424_0802, gva:HMPREF0424_1234, gva:HMPREF0424_0840, gva:HMPREF0424_1023, ttl:TtJL18_0879, gva:HMPREF0424_0805